Cysteine Metabolism in Saccharomyces cerevisiae S288C
Subsystem of Results_151006_Aerobic_0.25_iMM904_NADcorrected_1127_FTHFLm_g (tlawrence3/Tasmanian-Devil), a genome-scale metabolic model of Saccharomyces cerevisiae S288C. It holds 5 reactions and 8 genes.
The model file names no subsystems; reactions are grouped by the subsystem or pathway that their identifiers have in BiGG, VMH, KEGG or MetaCyc, so a group may be only a fragment of its pathway.

1. Sulfate adenylyltransferase  ADP, EC 2.7.7.5
   ADP + H + Sulfate <=> Adenosine 5 phosphosulfate + Phosphate  (cytosol)
   Genes: APA1 [YCL050C]

2. Adenylyl-sulfate kinase, EC 2.7.1.25
   Adenosine 5 phosphosulfate + ATP => ADP + H + 3 Phosphoadenylyl sulfate  (cytosol)
   Genes: MET14 [YKL001C]

3. Phosphoadenylyl-sulfate reductase (thioredoxin), EC 1.8.4.8
   3 Phosphoadenylyl sulfate + Reduced_thioredoxin => 2 H + Adenosine 3 5 bisphosphate + Sulfite + Oxidized_thioredoxin  (cytosol)
   Genes: (MET16 [YPR167C] and TRX1 [YLR043C]) or (MET16 [YPR167C] and TRX2 [YGR209C])

4. 3',5'-bisphosphate nucleotidase, EC 3.1.3.7, 3.1.3.97
   H2O + Adenosine 3 5 bisphosphate => AMP + Phosphate  (cytosol)
   Genes: MET22 [YOL064C]

5. Sulfite reductase (NADPH2), EC 1.8.1.2
   3 H2O + Hydrogen_sulfide + 3 NADP+ <=> 5 H + 3 Nicotinamide adenine dinucleotide phosphate reduced + Sulfite  (cytosol)
   Genes: MET10 [YFR030W] or MET5 [YJR137C]